A KEGG organism pathway
Organism: Staphylococcus aureus subsp. aureus Z172 (MRSA/VISA) (Prokaryotes > Bacteria > Bacilli > Staphylococcus)
Genes are placed on KEGG's reference pathway by orthology. The organism may not use every step.

[Reaction sequence 1]
1. Tetrahydrofolate <=> 5,10-Methylenetetrahydrofolate. 5,10-Methylenetetrahydrofolate + Glycine + H2O <=> Tetrahydrofolate + L-Serine (R00945, EC 2.1.2.1). Catalysed by glycine hydroxymethyltransferase: glyA (SAZ172_2217).
2. 5,10-Methylenetetrahydrofolate <=> 5,10-Methenyltetrahydrofolate. 5,10-Methylenetetrahydrofolate + NADP+ <=> 5,10-Methenyltetrahydrofolate + NADPH (R01220, EC 1.5.1.5). Catalysed by methylenetetrahydrofolate dehydrogenase (NADP+) / methenyltetrahydrofolate cyclohydrolase: folD (SAZ172_1003).
3. 5,10-Methenyltetrahydrofolate <=> 10-Formyltetrahydrofolate. 5,10-Methenyltetrahydrofolate + H2O <=> 10-Formyltetrahydrofolate + H+ (R01655, EC 3.5.4.9). Catalysed by methylenetetrahydrofolate dehydrogenase (NADP+) / methenyltetrahydrofolate cyclohydrolase: folD.
4. 10-Formyltetrahydrofolate <=> Tetrahydrofolate. Tetrahydrofolate + Formate + ATP <=> ADP + Orthophosphate + 10-Formyltetrahydrofolate (R00943, EC 6.3.4.3). Catalysed by formate--tetrahydrofolate ligase: fhs (SAZ172_1745).

[Reaction sequence 2]
1. Choline => Betaine aldehyde. Choline + Acceptor <=> Betaine aldehyde + Reduced acceptor (R01025, EC 1.1.99.1). Catalysed by choline dehydrogenase: cudB (SAZ172_2729).
2. Betaine aldehyde => Betaine. Betaine aldehyde + NAD+ + H2O <=> Betaine + NADH + 2 H+ (R02565, EC 1.2.1.8). Catalysed by betaine-aldehyde dehydrogenase: cudA (SAZ172_2730). Alternatively: Betaine aldehyde + NADP+ + H2O <=> Betaine + NADPH + 2 H+ (R02566, EC 1.2.1.8). Catalysed by betaine-aldehyde dehydrogenase: cudA.

[Further reactions]
* L-Cystathionine => L-Cysteine. L-Cystathionine + H2O <=> L-Cysteine + Ammonia + 2-Oxobutanoate (R01001, EC 4.4.1.1). Catalysed by cystathionine gamma-lyase / homocysteine desulfhydrase: SAZ172_0462.
* L-Methionine => S-Adenosyl-L-methionine. Orthophosphate + Diphosphate + S-Adenosyl-L-methionine <=> ATP + L-Methionine + H2O (R00177, EC 2.5.1.6). Catalysed by S-adenosylmethionine synthetase: SAZ172_1801.
* 5-Methyltetrahydrofolate <=> Tetrahydrofolate. 5-Methyltetrahydrofolate + L-Homocysteine <=> Tetrahydrofolate + L-Methionine (R00946, EC 2.1.1.13). Catalysed by methionine synthase / methylenetetrahydrofolate reductase (NADH): SAZ172_0359.
* Tetrahydrofolate <=> 5,10-Methylenetetrahydrofolate. [Protein]-S8-aminomethyldihydrolipoyllysine + Tetrahydrofolate <=> Dihydrolipoylprotein + 5,10-Methylenetetrahydrofolate + Ammonia (R04125, EC 2.1.2.10). Catalysed by glycine cleavage system T protein (aminomethyltransferase): gcvT (SAZ172_1551).
* 5,10-Methylenetetrahydrofolate <=> Dihydrofolate. dUMP + 5,10-Methylenetetrahydrofolate <=> Dihydrofolate + dTMP (R02101, EC 2.1.1.45). Catalysed by thymidylate synthase: thyA (SAZ172_1440).
* Dihydrofolate <=> Tetrahydrofolate. Tetrahydrofolate + NAD+ <=> Dihydrofolate + NADH + H+ (R00936, EC 1.5.1.3). Catalysed by dihydrofolate reductase: dfrB (SAZ172_1439); dihydrofolate reductase (trimethoprim resistance protein): dfrG (SAZ172_0405).
* Dihydrofolate <=> Tetrahydrofolate. Tetrahydrofolate + NADP+ <=> Dihydrofolate + NADPH + H+ (R00939, EC 1.5.1.3). Catalysed by dihydrofolate reductase: dfrB; dihydrofolate reductase (trimethoprim resistance protein): dfrG.
* 5,10-Methylenetetrahydrofolate => 5-Methyltetrahydrofolate. 5-Methyltetrahydrofolate + NAD+ <=> 5,10-Methylenetetrahydrofolate + NADH + H+ (R07168, EC 1.5.1.54). Catalysed by methionine synthase / methylenetetrahydrofolate reductase (NADH): SAZ172_0359.
* 5,10-Methenyltetrahydrofolate => Folinic acid. Folinic acid <=> 5,10-Methenyltetrahydrofolate + H2O (R02300, EC 2.1.2.10). Catalysed by glycine cleavage system T protein (aminomethyltransferase): gcvT.
* Folinic acid => 5,10-Methenyltetrahydrofolate. ATP + Folinic acid + H+ <=> ADP + Orthophosphate + 5,10-Methenyltetrahydrofolate (R02301, EC 6.3.3.2). Catalysed by 5-formyltetrahydrofolate cyclo-ligase: SAZ172_1563.
* 5,10-Methenyltetrahydrofolate => Tetrahydrofolate. 5'-Phosphoribosylglycinamide + 5,10-Methenyltetrahydrofolate + H2O <=> 5'-Phosphoribosyl-N-formylglycinamide + Tetrahydrofolate (R04326, EC 2.1.2.2). Catalysed by phosphoribosylglycinamide formyltransferase 1: purN (SAZ172_1012).
* 10-Formyltetrahydrofolate <=> Tetrahydrofolate. 10-Formyltetrahydrofolate + 5'-Phosphoribosylglycinamide <=> Tetrahydrofolate + 5'-Phosphoribosyl-N-formylglycinamide (R04325, EC 2.1.2.2). Catalysed by phosphoribosylglycinamide formyltransferase 1: purN.
* 10-Formyltetrahydrofolate <=> Tetrahydrofolate. 10-Formyltetrahydrofolate + 1-(5'-Phosphoribosyl)-5-amino-4-imidazolecarboxamide <=> Tetrahydrofolate + 1-(5'-Phosphoribosyl)-5-formamido-4-imidazolecarboxamide (R04560, EC 2.1.2.3). Catalysed by phosphoribosylaminoimidazolecarboxamide formyltransferase / IMP cyclohydrolase: purH (SAZ172_1013).
* Folate => Tetrahydrofolate. Tetrahydrofolate + 2 NAD+ <=> Folate + 2 NADH + 2 H+ (R00937, EC 1.5.1.3). Catalysed by dihydrofolate reductase: dfrB; dihydrofolate reductase (trimethoprim resistance protein): dfrG.
* Folate => Tetrahydrofolate. Tetrahydrofolate + 2 NADP+ <=> Folate + 2 NADPH + 2 H+ (R00940, EC 1.5.1.3). Catalysed by dihydrofolate reductase: dfrB; dihydrofolate reductase (trimethoprim resistance protein): dfrG.
* Folate <=> Dihydrofolate. Dihydrofolate + NAD+ <=> Folate + NADH + H+ (R02235, EC 1.5.1.3). Catalysed by dihydrofolate reductase: dfrB; dihydrofolate reductase (trimethoprim resistance protein): dfrG.
* Folate <=> Dihydrofolate. Dihydrofolate + NADP+ <=> Folate + NADPH + H+ (R02236, EC 1.5.1.3). Catalysed by dihydrofolate reductase: dfrB; dihydrofolate reductase (trimethoprim resistance protein): dfrG.

[Other genes on the map]
* SAZ172_1550: Glycine dehydrogenase (decarboxylating) [K00282; EC 1.4.4.2]
* SAZ172_1549: Glycine dehydrogenase (decarboxylating) [K00283; EC 1.4.4.2]
* pdhD (SAZ172_1035): Dihydrolipoamide dehydrogenase of pyruvate dehydrogenase complex [K00382; EC 1.8.1.4]
* bfmBC (SAZ172_1533): Dihydrolipoamide dehydrogenase of branched-chain alpha-keto acid dehydrogenase [K00382; EC 1.8.1.4]
* gcvH (SAZ172_0821): Glycine cleavage system H protein [K02437]

This pathway is One carbon pool by folate - Staphylococcus aureus subsp. aureus Z172 (MRSA/VISA).
KEGG pathway sauz00670
Class: Metabolism > Metabolism of cofactors and vitamins

[Modules complete in this genome]
* Tetrahydrofolate biosynthesis, GTP => THF (M00126)
* C1-unit interconversion, prokaryotes (M00140)
* Betaine biosynthesis, choline => betaine (M00555)
* Glycine cleavage system (M00621)
